EMBL GEMs Lysinibacillus fusiformis RB 21: Oxidative Phosphorylation
Organism: Lysinibacillus fusiformis RB 21
14 reactions and 17 genes.
The model file names no subsystems; reactions are grouped by the subsystem or pathway that their identifiers have in BiGG, VMH, KEGG or MetaCyc, so a group may be only a fragment of its pathway.

- ATP [cytosol] + H2O [cytosol] + Calcium [extracellular space] → ADP [cytosol] + Calcium [cytosol] + H+ [cytosol] + Phosphate [cytosol]. Calcium transport via ABC system (EC 3.6.3.8), encoded by HR49_RS10020 [WP_036126590_1].
- Glycerol 3-phosphate + Ubiquinone-8 → Dihydroxyacetone phosphate + Ubiquinol-8 in the cytosol. Glycerol-3-phosphate dehydrogenase (ubiquinone-8), encoded by HR49_RS03515 [WP_036127372_1].
- Glycerol 3-phosphate + Menaquinone 8 → Dihydroxyacetone phosphate + Menaquinol 8 in the cytosol. Glycerol-3-phosphate dehydrogenase (menaquinone-8), encoded by HR49_RS03515 [WP_036127372_1].
- 2-Demethylmenaquinone 8 + Glycerol 3-phosphate → 2-Demethylmenaquinol 8 + Dihydroxyacetone phosphate in the cytosol. Glycerol-3-phosphate dehydrogenase (demethylmenaquinone-8) (EC 1.1.99.5), encoded by HR49_RS03515 [WP_036127372_1].
- Ubiquinone-8 [cytosol] + D-Glucose [periplasm] + H2O [periplasm] → Ubiquinol-8 [cytosol] + D-Gluconate [periplasm] + H+ [periplasm]. Glucose dehydrogenase (ubiquinone-8 as acceptor) (periplasm), encoded by HR49_RS06975 [WP_036119327_1].
- L-Lactate + Ubiquinone-8 → Pyruvate + Ubiquinol-8 in the cytosol. L-Lactate dehydrogenase (ubiquinone) (EC 1.1.2.3), encoded by HR49_RS21500 [WP_036122839_1] or (HR49_RS14955 [WP_036125056_1] and HR49_RS14950 [WP_036125059_1] and HR49_RS14945 [WP_036125060_1]).
- L-Lactate + Menaquinone 8 → Menaquinol 8 + Pyruvate in the cytosol. L-Lactate dehydrogenase (menaquinone) (EC 1.1.2.3), encoded by HR49_RS21500 [WP_036122839_1] or (HR49_RS14955 [WP_036125056_1] and HR49_RS14950 [WP_036125059_1] and HR49_RS14945 [WP_036125060_1]).
- H+ + NADPH + Ubiquinone-8 → NADP+ + Ubiquinol-8 in the cytosol. NADPH Quinone Reductase (Ubiquinone-8), encoded by HR49_RS22355 [WP_036122442_1].
- NAD+ + NADPH → NADH + NADP+ in the cytosol. NAD transhydrogenase (EC 1.6.1.3), encoded by HR49_RS06015 [WP_036119679_1].
- 2 H+ [cytosol] + Nitrate [cytosol] + Ubiquinol-8 [cytosol] → H2O [cytosol] + Nitrite [cytosol] + Ubiquinone-8 [cytosol] + 2 H+ [extracellular space]. Nitrate reductase (Ubiquinol-8), no gene assigned.
- 5 H+ + 3 NADH + Nitrite → 2 H2O + 3 NAD+ + Ammonium in the cytosol. Nitrite Reductase (NADH) (EC 1.7.1.4), encoded by HR49_RS01340 [WP_009374077_1].
- 2 H+ [cytosol] + Nitrate [cytosol] + Ubiquinol-8 [cytosol] → H2O [cytosol] + Nitrite [cytosol] + Ubiquinone-8 [cytosol] + 2 H+ [periplasm]. Nitrate reductase (Ubiquinol-8) (periplasm), no gene assigned.
- H+ + NADPH + Ubiquinone → NADP+ + Ubiquinol in the cytosol. QRr, encoded by HR49_RS22355 [WP_036122442_1].
- H+ + NADPH + Oxidized thioredoxin → NADP+ + Reduced thioredoxin in the cytosol. Thioredoxin reductase (NADPH) (EC 1.8.1.9), encoded by HR49_RS01480 [WP_009370513_1] or WP_036120021.1 or trxB [WP_036120230_1] or HR49_RS22305 [WP_036122470_1] or HR49_RS21055 [WP_036123029_1] or HR49_RS16710 [WP_036124550_1] or HR49_RS17210 [WP_036127718_1].

Genes: HR49_RS10020, HR49_RS03515, HR49_RS06975, HR49_RS21500, HR49_RS14955, HR49_RS14950, HR49_RS14945, HR49_RS22355, HR49_RS06015, HR49_RS01340, HR49_RS01480, WP_036120021.1, trxB, HR49_RS22305, HR49_RS21055, HR49_RS16710, HR49_RS17210